A KEGG organism pathway
Organism: Erwinia amylovora CFBP1430 (Prokaryotes > Bacteria > Enterobacteria > Erwinia)
The steps and any description are KEGG's general ones. This genome's genes are matched to them by orthology.

## Reaction sequence 1
1) Pyruvate => (S)-2-Acetolactate. (S)-2-Acetolactate + CO2 <=> 2 Pyruvate (R00226, EC 2.2.1.6). Catalysed by acetolactate synthase I/II/III large subunit: ilvG (EAMY_0158), alsS (EAMY_0014), ilvI (EAMY_2904); acetolactate synthase I/III small subunit: ilvH (EAMY_2903); acetolactate synthase II small subunit: ilvM (EAMY_0159).
2) (S)-2-Acetolactate <=> 3-Hydroxy-3-methyl-2-oxobutanoic acid (R05071, EC 1.1.1.86). Catalysed by ketol-acid reductoisomerase: ilvC (EAMY_0164).
3) 3-Hydroxy-3-methyl-2-oxobutanoic acid <=> (R)-2,3-Dihydroxy-3-methylbutanoate. (R)-2,3-Dihydroxy-3-methylbutanoate + NADP+ <=> 3-Hydroxy-3-methyl-2-oxobutanoic acid + NADPH + H+ (R04440, EC 1.1.1.86). Catalysed by ketol-acid reductoisomerase: ilvC.
* Alternative to steps 2-3: (S)-2-Acetolactate => (R)-2,3-Dihydroxy-3-methylbutanoate. (R)-2,3-Dihydroxy-3-methylbutanoate + NADP+ <=> (S)-2-Acetolactate + NADPH + H+ (R04439, EC 1.1.1.86). Catalysed by ketol-acid reductoisomerase: ilvC.
4) (R)-2,3-Dihydroxy-3-methylbutanoate => 3-Methyl-2-oxobutanoic acid. (R)-2,3-Dihydroxy-3-methylbutanoate <=> 3-Methyl-2-oxobutanoic acid + H2O (R04441, EC 4.2.1.9). Catalysed by dihydroxy-acid dehydratase: ilvD (EAMY_0161).
5) 3-Methyl-2-oxobutanoic acid => L-Valine. L-Valine + 2-Oxoglutarate <=> 3-Methyl-2-oxobutanoic acid + L-Glutamate (R01214, EC 2.6.1.42). Catalysed by branched-chain amino acid aminotransferase: ilvE1 (EAMY_0160), ilvE3 (EAMY_2204).
6) New starting compound: 2-Oxobutanoate => (S)-2-Aceto-2-hydroxybutanoate. Pyruvate + 2-Oxobutanoate <=> (S)-2-Aceto-2-hydroxybutanoate + CO2 (R08648, EC 2.2.1.6). Catalysed by acetolactate synthase I/II/III large subunit: ilvG, alsS, ilvI; acetolactate synthase I/III small subunit: ilvH; acetolactate synthase II small subunit: ilvM.
7) (S)-2-Aceto-2-hydroxybutanoate <=> (R)-3-Hydroxy-3-methyl-2-oxopentanoate (R05069, EC 1.1.1.86). Catalysed by ketol-acid reductoisomerase: ilvC.
8) (R)-3-Hydroxy-3-methyl-2-oxopentanoate <=> (R)-2,3-Dihydroxy-3-methylpentanoate. (R)-2,3-Dihydroxy-3-methylpentanoate + NADP+ <=> (R)-3-Hydroxy-3-methyl-2-oxopentanoate + NADPH + H+ (R05068, EC 1.1.1.86). Catalysed by ketol-acid reductoisomerase: ilvC.
9) (R)-2,3-Dihydroxy-3-methylpentanoate => (S)-3-Methyl-2-oxopentanoic acid. (R)-2,3-Dihydroxy-3-methylpentanoate <=> (S)-3-Methyl-2-oxopentanoic acid + H2O (R05070, EC 4.2.1.9). Catalysed by dihydroxy-acid dehydratase: ilvD.
10) (S)-3-Methyl-2-oxopentanoic acid => L-Isoleucine. L-Isoleucine + 2-Oxoglutarate <=> (S)-3-Methyl-2-oxopentanoic acid + L-Glutamate (R02199, EC 2.6.1.42). Catalysed by branched-chain amino acid aminotransferase: ilvE1, ilvE3.

## Reaction sequence 2
1) 3-Methyl-2-oxobutanoic acid + Acetyl-CoA => alpha-Isopropylmalate. alpha-Isopropylmalate + CoA <=> Acetyl-CoA + 3-Methyl-2-oxobutanoic acid + H2O (R01213, EC 2.3.3.13). Catalysed by 2-isopropylmalate synthase: leuA (EAMY_2906).
2) alpha-Isopropylmalate <=> (2R,3S)-3-Isopropylmalate. alpha-Isopropylmalate <=> 2-Isopropylmaleate + H2O (R03968, EC 4.2.1.33). Catalysed by 3-isopropylmalate/(R)-2-methylmalate dehydratase large subunit: leuC (EAMY_2908); 3-isopropylmalate/(R)-2-methylmalate dehydratase small subunit: leuD (EAMY_2909). Then: (2R,3S)-3-Isopropylmalate <=> 2-Isopropylmaleate + H2O (R04001, EC 4.2.1.33). Catalysed by 3-isopropylmalate/(R)-2-methylmalate dehydratase large subunit: leuC; 3-isopropylmalate/(R)-2-methylmalate dehydratase small subunit: leuD.
3) (2R,3S)-3-Isopropylmalate => 4-Methyl-2-oxopentanoate. (2R,3S)-3-Isopropylmalate + NAD+ <=> (2S)-2-Isopropyl-3-oxosuccinate + NADH + H+ (R04426, EC 1.1.1.85). Catalysed by 3-isopropylmalate dehydrogenase: leuB (EAMY_2907). Then: 4-Methyl-2-oxopentanoate + CO2 <=> (2S)-2-Isopropyl-3-oxosuccinate (R01652). Non-enzymatic.

## Reaction sequence 3 (genes listed for only part of it)
1) Pyruvate => (R)-2-Methylmalate. Reaction R07399. No gene is listed for this step.
2) (R)-2-Methylmalate => 2-Methylmaleate. (R)-2-Methylmalate <=> 2-Methylmaleate + H2O (R03896, EC 4.2.1.35). Catalysed by 3-isopropylmalate/(R)-2-methylmalate dehydratase large subunit: leuC; 3-isopropylmalate/(R)-2-methylmalate dehydratase small subunit: leuD.
3) 2-Methylmaleate => D-erythro-3-Methylmalate. 2-Methylmaleate + H2O <=> D-erythro-3-Methylmalate (R03898, EC 4.2.1.35). Catalysed by 3-isopropylmalate/(R)-2-methylmalate dehydratase large subunit: leuC; 3-isopropylmalate/(R)-2-methylmalate dehydratase small subunit: leuD.
4) D-erythro-3-Methylmalate => 2-Oxobutanoate. 2-Oxobutanoate + CO2 + NADH + H+ <=> D-erythro-3-Methylmalate + NAD+ (R00994, EC 1.1.1.85). Catalysed by 3-isopropylmalate dehydrogenase: leuB.

## Further reactions
* L-Threonine => 2-Oxobutanoate. L-Threonine <=> 2-Oxobutanoate + Ammonia (R00996, EC 4.3.1.19). Catalysed by threonine dehydratase: ilvA (EAMY_0162).
* 3-Methyl-2-oxobutanoic acid <=> L-Valine. L-Valine + Pyruvate <=> 3-Methyl-2-oxobutanoic acid + L-Alanine (R01215, EC 2.6.1.66). Catalysed by valine--pyruvate aminotransferase: avtA (EAMY_3669); alanine-synthesizing transaminase: aat3 (EAMY_2376).
* L-Leucine <=> 4-Methyl-2-oxopentanoate. L-Leucine + 2-Oxoglutarate <=> 4-Methyl-2-oxopentanoate + L-Glutamate (R01090, EC 2.6.1.42). Catalysed by branched-chain amino acid aminotransferase: ilvE1, ilvE3.

Name of this pathway: Valine, leucine and isoleucine biosynthesis - Erwinia amylovora CFBP1430
KEGG pathway eam00290
Class: Metabolism > Amino acid metabolism

## Modules complete in this genome
* Valine/isoleucine biosynthesis, pyruvate => valine / 2-oxobutanoate => isoleucine (M00019)
* Isoleucine biosynthesis, threonine => 2-oxobutanoate => isoleucine (M00570)
* Leucine biosynthesis, 2-oxoisovalerate => 2-oxoisocaproate (M00432)
